1896971.0 (lanl/friendlyNets): Ubiquinone and other terpenoid-quinone biosynthesis
Organism: Azospirillum sp. 47_25
10 reactions.
The model file names no subsystems; reactions are grouped by the subsystem or pathway that their identifiers have in BiGG, VMH, KEGG or MetaCyc, so a group may be only a fragment of its pathway.

1. all-trans-octaprenyl-diphosphate:4-hydroxybenzoate 3-octaprenyltransferase (rxn03893_c0), EC 2.5.1.-, 2.5.1.39
   4-Hydroxybenzoate + Farnesylfarnesylgeraniol => 3-Octaprenyl-4-hydroxybenzoate + PPi + H+  (cytosol)

2. Chorismate hydroxymutase (rxn01258_c0), EC 5.4.4.2, 5.4.99.6
   Chorismate => Isochorismate  (cytosol)

3. 2-succinyl-5-enolpyruvyl-6-hydroxy-3-cyclohexene-1-carboxylate synthase (rxn11702_c0), EC 2.2.1.9
   Isochorismate + 2-Oxoglutarate + H+ => CO2 + 2-Succinyl-5-enolpyruvyl-6-hydroxy-3-cyclohexene-1-carboxylate  (cytosol)

4. 2-succinyl-6-hydroxy-2,4-cyclohexadiene-1-carboxylate synthase (rxn11703_c0), EC 4.2.99.20
   2-Succinyl-5-enolpyruvyl-6-hydroxy-3-cyclohexene-1-carboxylate => SHCHC + Pyruvate  (cytosol)

5. (1R,6R)-6-hydroxy-2-succinylcyclohexa-2,4-diene-1-carboxylate hydrolyase (2-succinylbenzoate-forming) (rxn02832_c0), EC 4.2.1.113
   SHCHC => H2O + Succinylbenzoate  (cytosol)

6. O-Succinylbenzoate:CoA ligase (AMP-forming) (rxn02831_c0), EC 6.2.1.26
   Succinylbenzoate + ATP + CoA => PPi + AMP + H+ + Succinylbenzoyl-CoA  (cytosol)

7. rxn03396 (rxn03396_c0), EC 1.14.13.-
   2-Octaprenyl-6-methoxyphenol + NADPH + O2 => H2O + NADP + H+ + 2-Octaprenyl-6-methoxy-1,4-benzoquinone  (cytosol)

8. rxn03397_c0, EC 2.1.1.201
   2-Octaprenyl-6-methoxy-1,4-benzoquinone + S-Adenosyl-L-methionine => 2-Octaprenyl-3-methyl-6-methoxy-1,4-benzoquinone + S-Adenosyl-homocysteine + H+  (cytosol)

9. 2-Octaprenyl-3-methyl-6-methoxy-1,4-benzoquinone ,NADPH2:oxygen oxidoreductase (rxn04139_c0), EC 1.14.13.-
   NADPH + O2 + H+ + 2-Octaprenyl-3-methyl-6-methoxy-1,4-benzoquinone => H2O + NADP + 2-Octaprenyl-3-methyl-5-hydroxy-6-methoxy-1,4-benzoquinone  (cytosol)

10. 3-demethylubiquinone-9 3-o-methyltransferase (rxn11946_c0), EC 2.1.1.64
   2-Octaprenyl-3-methyl-5-hydroxy-6-methoxy-1,4-benzoquinone + S-Adenosyl-L-methionine => S-Adenosyl-homocysteine + H+ + Ubiquinone-8  (cytosol)